Cell Envelope Biosynthesis in an organism or community that the file does not name
Subsystem of MegaModel for ASV00004 from 2 GCFs (ModelSEED/ProjectNotebooks), a genome-scale metabolic model of an organism or community that the file does not name. It holds 41 reactions and 24 genes.
The model file names no subsystems; reactions are grouped by the subsystem or pathway that their identifiers have in BiGG, VMH, KEGG or MetaCyc, so a group may be only a fragment of its pathway.

1. 3-oxoacyl-[acyl-carrier-protein] reductase (n-C4:0), EC 1.1.1.100
   Acetoacetyl-ACP + H+ + NADPH <=> (3R)-3-Hydroxyacyl-[acyl-carrier protein] + NADP+  (cytosol)
   Genes: g.3735.peg.1298 or g.3735.peg.745 or g.3735.peg.755

2. enoyl-[acyl-carrier-protein] reductase (NADH) (n-C10:0), EC 1.3.1.9
   trans-Dec-2-enoyl-[acyl-carrier protein] + H+ + NADH => Decanoyl-ACP (n-C10:0ACP) + NAD+  (cytosol)
   Genes: g.3735.peg.1032

3. 3-oxoacyl-[acyl-carrier-protein] synthase (n-C12:0), EC 2.3.1.41
   Decanoyl-ACP (n-C10:0ACP) + H+ + Malonyl-[acyl-carrier protein] => 3-Oxododecanoyl-[acyl-carrier protein] + acyl carrier protein + CO2  (cytosol)
   Genes: (g.3735.peg.1640 or g.3735.peg.1674) and g.3735.peg.1787

4. 3-oxoacyl-[acyl-carrier-protein] reductase (n-C12:0), EC 1.1.1.100
   3-Oxododecanoyl-[acyl-carrier protein] + H+ + NADPH <=> (R)-3-Hydroxydodecanoyl-[acyl-carrier protein] + NADP+  (cytosol)
   Genes: g.3735.peg.745 or g.3735.peg.1298 or g.3735.peg.755

5. enoyl-[acyl-carrier-protein] reductase (NADH) (n-C12:0), EC 1.3.1.9
   trans-Dodec-2-enoyl-[acyl-carrier protein] + H+ + NADH => Dodecanoyl-ACP (n-C12:0ACP) + NAD+  (cytosol)
   Genes: g.3735.peg.1032

6. 3-oxoacyl-[acyl-carrier-protein] synthase (n-C14:0), EC 2.3.1.41
   Dodecanoyl-ACP (n-C12:0ACP) + H+ + Malonyl-[acyl-carrier protein] => 3-Oxotetradecanoyl-[acyl-carrier protein] + acyl carrier protein + CO2  (cytosol)
   Genes: g.3735.peg.1787 and (g.3735.peg.1640 or g.3735.peg.1674)

7. 3-oxoacyl-[acyl-carrier-protein] reductase (n-C14:0), EC 1.1.1.100
   3-Oxotetradecanoyl-[acyl-carrier protein] + H+ + NADPH <=> (R)-3-Hydroxytetradecanoyl-[acyl-carrier protein] + NADP+  (cytosol)
   Genes: g.3735.peg.755 or g.3735.peg.1298 or g.3735.peg.745

8. enoyl-[acyl-carrier-protein] reductase (NADH) (n-C14:0), EC 1.3.1.9
   trans-Tetradec-2-enoyl-[acyl-carrier protein] + H+ + NADH => Myristoyl-ACP (n-C14:0ACP) + NAD+  (cytosol)
   Genes: g.3735.peg.1032

9. 3-oxoacyl-[acyl-carrier-protein] synthase (n-C16:0), EC 2.3.1.41
   Myristoyl-ACP (n-C14:0ACP) + H+ + Malonyl-[acyl-carrier protein] => 3-Oxohexadecanoyl-[acyl-carrier protein] + acyl carrier protein + CO2  (cytosol)
   Genes: g.3735.peg.1787 and (g.3735.peg.1640 or g.3735.peg.1674)

10. 3-oxoacyl-[acyl-carrier-protein] reductase (n-C16:0), EC 1.1.1.100
   3-Oxohexadecanoyl-[acyl-carrier protein] + H+ + NADPH <=> R-3-hydroxypalmitoyl-[acyl-carrier protein] + NADP+  (cytosol)
   Genes: g.3735.peg.755 or g.3735.peg.1298 or g.3735.peg.745

11. enoyl-[acyl-carrier-protein] reductase (NADH) (n-C16:0), EC 1.3.1.9
   trans-Hexadec-2-enoyl-[acyl-carrier protein] + H+ + NADH => NAD+ + Palmitoyl-ACP (n-C16:0ACP)  (cytosol)
   Genes: g.3735.peg.1032

12. 3-oxoacyl-[acyl-carrier-protein] synthase (n-C18:0), EC 2.3.1.41
   Palmitoyl-ACP (n-C16:0ACP) + H+ + Malonyl-[acyl-carrier protein] => 3-Oxooctadecanoyl-[acyl-carrier protein] + acyl carrier protein + CO2  (cytosol)
   Genes: (g.3735.peg.1674 or g.3735.peg.1640) and g.3735.peg.1787

13. 3-oxoacyl-[acyl-carrier-protein] reductase (n-C18:0), EC 1.1.1.100
   3-Oxooctadecanoyl-[acyl-carrier protein] + H+ + NADPH <=> (R)-3-Hydroxyoctadecanoyl-[acyl-carrier protein] + NADP+  (cytosol)
   Genes: g.3735.peg.755 or g.3735.peg.1298 or g.3735.peg.745

14. enoyl-[acyl-carrier-protein] reductase (NADH) (n-C18:0), EC 1.3.1.9
   trans-octadec-2-enoyl-[acyl-carrier protein] + H+ + NADH => NAD+ + Octadecanoyl-ACP (n-C18:0ACP)  (cytosol)
   Genes: g.3735.peg.1032

15. enoyl-[acyl-carrier-protein] reductase (NADH) (n-C4:0), EC 1.3.1.9
   But-2-enoyl-[acyl-carrier protein] + H+ + NADH => Butyryl-ACP (n-C4:0ACP) + NAD+  (cytosol)
   Genes: g.3735.peg.1032

16. 3-oxoacyl-[acyl-carrier-protein] synthase (n-C6:0), EC 2.3.1.41
   Butyryl-ACP (n-C4:0ACP) + H+ + Malonyl-[acyl-carrier protein] => 3-Oxohexanoyl-[acyl-carrier protein] + acyl carrier protein + CO2  (cytosol)
   Genes: g.3735.peg.1787 and (g.3735.peg.1640 or g.3735.peg.1674)

17. 3-oxoacyl-[acyl-carrier-protein] reductase (n-C6:0), EC 1.1.1.100
   3-Oxohexanoyl-[acyl-carrier protein] + H+ + NADPH <=> (R)-3-Hydroxyhexanoyl-[acyl-carrier protein] + NADP+  (cytosol)
   Genes: g.3735.peg.755 or g.3735.peg.745 or g.3735.peg.1298

18. enoyl-[acyl-carrier-protein] reductase (NADH) (n-C6:0), EC 1.3.1.9
   trans-Hex-2-enoyl-[acyl-carrier protein] + H+ + NADH => Hexanoyl-ACP (n-C6:0ACP) + NAD+  (cytosol)
   Genes: g.3735.peg.1032

19. 3-oxoacyl-[acyl-carrier-protein] synthase (n-C8:0), EC 2.3.1.41
   Hexanoyl-ACP (n-C6:0ACP) + H+ + Malonyl-[acyl-carrier protein] => 3-Oxooctanoyl-[acyl-carrier protein] + acyl carrier protein + CO2  (cytosol)
   Genes: g.3735.peg.1787 and (g.3735.peg.1674 or g.3735.peg.1640)

20. 3-oxoacyl-[acyl-carrier-protein] reductase (n-C8:0), EC 1.1.1.100
   3-Oxooctanoyl-[acyl-carrier protein] + H+ + NADPH <=> (R)-3-Hydroxyoctanoyl-[acyl-carrier protein] + NADP+  (cytosol)
   Genes: g.3735.peg.745 or g.3735.peg.1298 or g.3735.peg.755

21. enoyl-[acyl-carrier-protein] reductase (NADH) (n-C8:0), EC 1.3.1.9
   trans-Oct-2-enoyl-[acyl-carrier protein] + H+ + NADH => NAD+ + Octanoyl-ACP (n-C8:0ACP)  (cytosol)
   Genes: g.3735.peg.1032

22. 3-oxoacyl-[acyl-carrier-protein] synthase (n-C10:0), EC 2.3.1.41
   Malonyl-[acyl-carrier protein] + Octanoyl-ACP (n-C8:0ACP) + H+ => CO2 + 3-Oxodecanoyl-[acyl-carrier protein] + acyl carrier protein  (cytosol)
   Genes: (g.3735.peg.1640 or g.3735.peg.1674) and g.3735.peg.1787

23. 3-oxoacyl-[acyl-carrier-protein] reductase (n-C10:0), EC 1.1.1.100
   3-Oxodecanoyl-[acyl-carrier protein] + NADPH + H+ <=> (R)-3-Hydroxydecanoyl-[acyl-carrier protein] + NADP+  (cytosol)
   Genes: g.3735.peg.1298 or g.3735.peg.745 or g.3735.peg.755

24. glucosamine-1-phosphate N-acetyltransferase, EC 2.3.1.157
   D-Glucosamine 1-phosphate + Acetyl-CoA => N-Acetyl-D-glucosamine 1-phosphate + CoA + H+  (cytosol)
   Genes: 930942.3.1356_5_4.peg

25. UDP-N-Acetylglucosamine Diphosphorylase, EC 2.7.7.23
   N-Acetyl-D-glucosamine 1-phosphate + H+ + UTP => Diphosphate + UDP-N-acetyl-alpha-D-glucosamine(2-)  (cytosol)
   Genes: 930942.3.1356_5_4.peg

26. UDP-N-acetylglucosamine:undecaprenylphosphate N-acetylglucosamine -1-phosphate transferase, EC 2.7.8.33
   UDP-N-acetyl-alpha-D-glucosamine(2-) + Undecaprenyl phosphate => UMP + Undecaprenyl diphospho N-acetyl-glucosamine  (cytosol)
   Genes: g.3735.peg.245

27. UDP-N-acetylglucosamine 2-epimerase, EC 5.1.3.14
   UDP-N-acetyl-alpha-D-glucosamine(2-) <=> UDP-N-acetyl-D-mannosamine  (cytosol)
   Genes: g.3735.peg.1566

28. UDP-N-acetylglucosamine-N-acetylmuramyl-(pentapeptide)pyrophosphoryl-undecaprenol N-acetylglucosamine transferase, EC 2.4.1.227
   UDP-N-acetyl-alpha-D-glucosamine(2-) + Undecaprenyl-diphospho-N-acetylmuramoyl-L-alanyl-D-glutamyl-meso-2,6-diaminopimeloyl-D-alanyl-D-alanine => H+ + Undecaprenyl-diphospho-N-acetylmuramoyl-(N-acetylglucosamine)-L-ala-D-glu-meso-2,6-diaminopimeloyl-D-ala-D-ala + UDP  (cytosol)
   Genes: g.3735.peg.1580

29. Glutamine-Fructose-6-Phosphate Transaminase, EC 2.6.1.16
   D-Fructose 6-phosphate + L-glutamine => D-Glucosamine 6-phosphate + L-glutamate  (cytosol)
   Genes: 930942.3.234.peg

30. phosphoglucosamine mutase, EC 5.4.2.10
   D-Glucosamine 1-phosphate <=> D-Glucosamine 6-phosphate  (cytosol)
   Genes: 930942.3.1197_3.peg or 930942.3.53_3.peg

31. glutamate racemase, EC 5.1.1.3
   D-Glutamate <=> L-glutamate  (cytosol)
   Genes: 930942.3.951.peg

32. Myo-Inositol 1-Phosphatase, EC 3.1.3.25
   1D-myo-inositol 1-phosphate(2-) + H2O => myo-inositol + phosphate  (cytosol)
   Genes: g.3735.peg.1425

33. DTDPglucose 4, 6-Dehydratase, EC 4.2.1.46
   dTDP-glucose(2-) => dTDP-4-dehydro-6-deoxy-alpha-D-glucose(2-) + H2O  (cytosol)
   Genes: g.3735.peg.685

34. UDP-N-acetylenolpyruvoylglucosamine reductase, EC 1.1.1.158
   H+ + NADPH + UDP-N-acetyl-3-O-(1-carboxyvinyl)-D-glucosamine => NADP+ + UDP-N-acetylmuramate  (cytosol)
   Genes: g.3735.peg.1291

35. UDP-N-acetylmuramoyl-L-alanine synthetase, EC 6.3.2.8
   UDP-N-acetylmuramate + L-alanine + ATP => ADP + H+ + phosphate + UDP-N-acetylmuramoyl-L-alanine  (cytosol)
   Genes: g.3735.peg.900

36. UDP-N-acetylmuramoyl-L-alanyl-D-glutamate synthetase, EC 6.3.2.9
   UDP-N-acetylmuramoyl-L-alanine + ATP + D-Glutamate => ADP + H+ + phosphate + UDP-N-acetylmuramoyl-L-alanyl-D-glutamate  (cytosol)
   Genes: g.3735.peg.1200

37. UDP-N-acetylmuramoyl-L-alanyl-D-glutamyl-meso-2,6-diaminopimelate synthetase, EC 6.3.2.13
   UDP-N-acetylmuramoyl-L-alanyl-D-glutamate + meso-2,6-Diaminoheptanedioate + ATP => UDP-N-acetylmuramoyl-L-alanyl-D-gamma-glutamyl-meso-2,6-diaminopimelate + ADP + H+ + phosphate  (cytosol)

38. UDP-N-acetylmuramoyl-L-alanyl-D-glutamyl-meso-2,6-diaminopimeloyl-D-alanyl-D-alanine synthetase, EC 6.3.2.15
   D-Alanyl-D-alanine + ATP + UDP-N-acetylmuramoyl-L-alanyl-D-gamma-glutamyl-meso-2,6-diaminopimelate => ADP + H+ + phosphate + UDP-N-acetylmuramoyl-L-alanyl-D-glutamyl-meso-2,6-diaminopimeloyl-D-alanyl-D-alanine  (cytosol)
   Genes: g.3735.peg.1558

39. phospho-N-acetylmuramoyl-pentapeptide-transferase (meso-2,6-diaminopimelate), EC 2.7.8.13
   UDP-N-acetylmuramoyl-L-alanyl-D-glutamyl-meso-2,6-diaminopimeloyl-D-alanyl-D-alanine + Undecaprenyl phosphate => Undecaprenyl-diphospho-N-acetylmuramoyl-L-alanyl-D-glutamyl-meso-2,6-diaminopimeloyl-D-alanyl-D-alanine + UMP  (cytosol)
   Genes: g.3735.peg.1318

40. undecaprenyl-diphosphatase, EC 3.6.1.27
   H2O + Undecaprenyl diphosphate => H+ + phosphate + Undecaprenyl phosphate  (cytosol)
   Genes: g.3735.peg.423

41. UDPgalactopyranose mutase, EC 5.4.99.9
   UDP-D-galactose(2-) => UDP-D-galacto-1,4-furanose  (cytosol)
   Genes: g.3735.peg.115